One subsystem of AGORA2 Escherichia coli 99 0815, a genome-scale metabolic model of Escherichia coli 99 0815, version 2.01: 5 reactions and 3 genes.

reaction | equation | compartment | EC | gene rule | PMID
salicylate,NADH:oxygen oxidoreductase | 4-Hydroxymethylsalicylate + 2 H+ + NADH + O2 → 4-Hydroxymethylcatechol + CO2 + H2O + NAD+ | cytosol | 1.14.13.1 | WP_000170147.1 | -
salicylate,NADH:oxygen oxidoreductase | 2 H+ + m-Cresotic acid + NADH + O2 → 4-Methylcatechol + CO2 + H2O + NAD+ | cytosol | 1.14.13.1 | WP_000170147.1 | -
Spore photoproduct lyase (EC 4.1.99.-) | 2-Methylnaphthalene + Fumarate → Naphthyl-2-methyl-succinic acid | cytosol | 4.1.99.- | WP_001076997.1 | -
Acetyl-CoA:acetoacetyl-CoA transferase, alpha subunit (EC 2.8.3.8) | Naphthyl-2-methyl-succinic acid + Succinyl-CoA ⇌ Naphthyl-2-methyl-succinyl-CoA + Succinate | cytosol | 2.8.3.- | BC13_RS14800 and BC13_RS14800 | -
salicylate,NADH:oxygen oxidoreductase | 3-Methylsalicylate + 2 H+ + NADH + O2 → 3-Methylcatechol + CO2 + H2O + NAD+ | cytosol | 1.14.13.1 | WP_000170147.1 | -

Genes: WP_000170147.1, WP_001076997.1, BC13_RS14800

Subsystem: Naphthalene degradation